Inositol phosphate metabolism in Dyadobacter beijingensis DSM 21582
Subsystem of AGORA 1.03 Dyadobacter beijingensis DSM 21582, a genome-scale metabolic model of Dyadobacter beijingensis DSM 21582. It holds 10 reactions and 23 genes.

1. Myo-inositol-1-phosphate isomerase (MI1PI)
   1D-myo-inositol 1-phosphate(2-) <=> D-Glucose 6-phosphate  (cytosol)
   Genes: g.29596.CDS.647

2. Myo-Inositol 1-Phosphatase (MI1PP), EC 3.1.3.25
   H2O + 1D-myo-inositol 1-phosphate(2-) => myo-inositol + phosphate  (cytosol)
   Genes: g.29596.CDS.2171

3. inositol 2 dehydrogenase (INS2D), EC 1.1.1.18
   myo-inositol + NAD+ => 2-Inosose + H+ + NADH  (cytosol)
   Genes: g.29596.CDS.4596 or g.29596.CDS.1275 or g.29596.CDS.1450 or g.29596.CDS.2976 or g.29596.CDS.2826 or g.29596.CDS.304 or g.29596.CDS.1593 or g.29596.CDS.838 or g.29596.CDS.2136 or g.29596.CDS.4394 or g.29596.CDS.1833 or g.29596.CDS.3434 or g.29596.CDS.4955 or g.29596.CDS.686 or g.29596.CDS.1719

4. 2-Inosose dehydratase (2INSD), EC 4.2.1.44
   2-Inosose => D-2,3-Diketo 4-deoxy-epi-inositol + H2O  (cytosol)
   Genes: g.29596.CDS.4123 or g.29596.CDS.4857 or g.29596.CDS.3481

5. D-2,3-Diketo 4-deoxy-epi-inositol dehydratase (DKDID), EC 3.7.1
   D-2,3-Diketo 4-deoxy-epi-inositol + H2O => 2-deoxy-5-keto-D-gluconic acid + H+  (cytosol)
   Genes: g.29596.CDS.4813

6. 5-deoxy-glucuronate isomerase (EC 5.3.1.-) (5DGCLURI)
   5-Deoxy glucuronic acid <=> 2-deoxy-5-keto-D-gluconic acid  (cytosol)
   Genes: g.29596.CDS.4208

7. 2-Deoxy-5-Keto-D-gluconate kinase (D5KGK), EC 2.7.1.92
   ATP + 2-deoxy-5-keto-D-gluconic acid => ADP + 6-phosphonato-5-dehydro-2-deoxy-D-gluconate(3-) + H+  (cytosol)
   Genes: g.29596.CDS.4345 and g.29596.CDS.4208

8. D-2,3-Dikety 4-deoxy-epi-inisitol dehydratase (DKDID2)
   D-2,3-Diketo 4-deoxy-epi-inositol + H2O => 5-Deoxy glucuronic acid + H+  (cytosol)
   Genes: g.29596.CDS.4813

9. Myo-Inositol 3-Phosphatase (MI3PP), EC 3.1.3.25
   H2O + 1D-myo-inositol 3-phosphate(2-) => myo-inositol + phosphate  (cytosol)
   Genes: g.29596.CDS.2171

10. Myo-Inositol 4-Phosphatase (MI4PP), EC 3.1.3.25
   H2O + 1D-myo-inositol 4-phosphate(2-) => myo-inositol + phosphate  (cytosol)
   Genes: g.29596.CDS.2171